Path2Models BMID000000141287: Pantothenate and CoA biosynthesis
Organism: Chlamydophila pneumoniae CWL029
7 reactions and 5 genes.
The model assigns no subsystems; reactions are grouped by the KEGG pathway of their KEGG reaction, so a group may be only a fragment of its pathway. Arrows are two-way because the pipeline did not curate directions.

1. ATP:dephospho-CoA 3'-phosphotransferase (MNXR1772_i), EC 2.7.1.24
   H(+) + CoA + ADP <-> ATP + 3'-dephospho-CoA(2-)  (intracellular)
   Genes: CPn0611 or MetaCyc_GHEY_635_MONOMER
   KEGG R00130

2. ATP:pantetheine-4'-phosphate adenylyltransferase (MNXR4514_i), EC 2.7.7.3
   H(+) + ATP + D-pantetheine 4'-phosphate <-> diphosphate(3-) + 3'-dephospho-CoA(2-)  (intracellular)
   KEGG R03035

3. (R)-4'-Phosphopantothenate:L-cysteine ligase (MNXR4400_i), EC 6.3.2.5
   (R)-4'-phosphopantothenate + L-cysteine zwitterion + CTP(3-) <-> H(+) + diphosphate(3-) + CMP + N-[(R)-4-phosphonatopantothenoyl]-L-cysteinate  (intracellular)
   KEGG R04231

4. N-[(R)-4'-Phosphopantothenoyl]-L-cysteine carboxy-lyase (MNXR4382_i), EC 4.1.1.36
   H(+) + N-[(R)-4-phosphonatopantothenoyl]-L-cysteinate <-> CO(2) + D-pantetheine 4'-phosphate  (intracellular)
   KEGG R03269

5. [Acyl-carrier-protein] 4'-pantetheine-phosphohydrolase (MNXR35616_i), EC 3.1.4.14
   H2O + holo-[acyl-carrier protein] <-> apo-[acyl-carrier protein] + D-pantetheine 4'-phosphate  (intracellular)
   KEGG R01623

6. CoA:apo-[acyl-carrier-protein] pantetheinephosphotransferase (MNXR35618_i), EC 2.7.8.-, 2.7.8.7
   CoA + apo-[acyl-carrier protein] <-> adenosine 3',5'-bisphosphate + holo-[acyl-carrier protein]  (intracellular)
   Genes: CPn0313 or MetaCyc_GHEY_327_MONOMER
   KEGG R01625

7. L-Valine:2-oxoglutarate aminotransferase (MNXR32586_i), EC 2.6.1.42, 2.6.1.6
   3-methyl-2-oxobutanoate + L-glutamate <-> L-valine zwitterion + 2-oxoglutarate  (intracellular)
   Genes: CPn0919
   KEGG R01214